iCBI665 (maranasgroup/iCTH669): Exchange and demand reactions
Organism: an organism or community that the file does not name
60 reactions.

Boundary reactions, extracellular space, both ways: H plus; NH3; H2O; Ca2 plus; Mg; K plus; Sulfate; Phosphate; fe3; Na plus.
Boundary reactions, cytosol_0, closed by default: S Adenosyl 4 methylthio 2 oxobutanoate.
Boundary reactions, extracellular space, leaves the system: CO2; Glycine; L Phenylalanine; L Valine; Acetate; Formate; L Lactate; H2; Pyruvate; Ethanol.
Boundary reactions, extracellular space, enters the system: CELB.
Boundary reactions, extracellular space, closed by default: Cellotriose; Cellotetraose; Cellopentaose; Cellohexaose; Urea; H2S; L Alanine; L Arginine; L Asparagine; L Aspartate; L Cysteine; L Glutamate; L Glutamine; L Histidine; L Isoleucine; L Leucine; L Lysine; L Methionine; L Proline; L Serine; L Threonine; L Tryptophan; L Tyrosine; Succinate; L Malate; S S 2 3 Butanediol; BDOH; 5 Oxoproline; Isobutyl alcohol; Fumarate; Xylitol; PAN; Glucose equivalents; L Fucose; D Glucose; Sorbitol; D Fructose; Citrate.